Pathway: Carotenoid biosynthesis - Prochlorococcus marinus MIT 9515
KEGG pathway pmc00906
Organism: Prochlorococcus marinus MIT 9515 (Prokaryotes > Bacteria > Cyanobacteriota > Prochlorococcus)
Genes are placed on KEGG's reference pathway by orthology. The organism may not use every step.
Class: Metabolism > Metabolism of terpenoids and polyketides

Lycopene biosynthesis, geranylgeranyl-PP => lycopene (module M00097, complete in this genome):
(1) Geranylgeranyl diphosphate => Prephytoene diphosphate. 2 Geranylgeranyl diphosphate <=> Diphosphate + Prephytoene diphosphate (R02065, EC 2.5.1.32). Catalysed by 15-cis-phytoene synthase: crtB (P9515_01711).
(2) Prephytoene diphosphate => 15-cis-Phytoene. Prephytoene diphosphate <=> Diphosphate + 15-cis-Phytoene (R04218, EC 2.5.1.32). Catalysed by 15-cis-phytoene synthase: crtB.
(3) 15-cis-Phytoene => 15,9'-dicis-Phytofluene. 15-cis-Phytoene + Plastoquinone <=> 15,9'-dicis-Phytofluene + Plastoquinol (R09653, EC 1.3.5.5). Catalysed by 15-cis-phytoene desaturase: pds (P9515_01721).
(4) 15,9'-dicis-Phytofluene => 9,15,9'-tricis-zeta-Carotene. 15,9'-dicis-Phytofluene + Plastoquinone <=> 9,15,9'-tricis-zeta-Carotene + Plastoquinol (R09654, EC 1.3.5.5). Catalysed by 15-cis-phytoene desaturase: pds.
(5) 9,15,9'-tricis-zeta-Carotene <=> 9,9'-dicis-zeta-Carotene (R09655, EC 5.2.1.12). Catalysed by zeta-carotene isomerase: P9515_01761.
(6) 9,9'-dicis-zeta-Carotene => 7,9,9'-tricis-Neurosporene. 9,9'-dicis-zeta-Carotene + Quinone <=> 7,9,9'-tricis-Neurosporene + Hydroquinone (R09656, EC 1.3.5.6). Catalysed by zeta-carotene desaturase: crtQ (P9515_01291).
(7) 7,9,9'-tricis-Neurosporene => 7,9,7',9'-tetracis-Lycopene. 7,9,9'-tricis-Neurosporene + Quinone <=> 7,9,7',9'-tetracis-Lycopene + Hydroquinone (R09658, EC 1.3.5.6). Catalysed by zeta-carotene desaturase: crtQ.
(8) 7,9,7',9'-tetracis-Lycopene <=> Lycopene (R07512, EC 5.2.1.13). Catalysed by prolycopene isomerase: crtH (P9515_12061).
(9) From the product of step 2: 15-cis-Phytoene => all-trans-Phytofluene. Reaction R09692. No gene is listed for this step.
(10) all-trans-Phytofluene => all-trans-zeta-Carotene. all-trans-Phytofluene + Acceptor <=> all-trans-zeta-Carotene + Reduced acceptor (R04787, EC 1.3.5.5). Catalysed by 15-cis-phytoene desaturase: pds.
(11) all-trans-zeta-Carotene => all-trans-Neurosporene. all-trans-zeta-Carotene + Reduced acceptor + Oxygen <=> all-trans-Neurosporene + 2 H2O + Acceptor (R04798, EC 1.3.5.6). Catalysed by zeta-carotene desaturase: crtQ.
(12) all-trans-Neurosporene => Lycopene. all-trans-Neurosporene + Reduced acceptor + Oxygen <=> Lycopene + Acceptor + 2 H2O (R04800, EC 1.3.5.6). Catalysed by zeta-carotene desaturase: crtQ.

Zeaxanthin biosynthesis, lycopene => beta-carotene => zeaxanthin (module M01045, complete in this genome):
(1) Lycopene <=> gamma-Carotene (R05341, EC 5.5.1.19). Catalysed by lycopene beta-cyclase: P9515_06991, P9515_11541.
(2) gamma-Carotene <=> beta-Carotene (R03824, EC 5.5.1.19). Catalysed by lycopene beta-cyclase: P9515_06991, P9515_11541.
(3) beta-Carotene => beta-Cryptoxanthin. beta-Carotene + 2 Reduced ferredoxin + H+ + Oxygen <=> beta-Cryptoxanthin + 2 Oxidized ferredoxin + H2O (R07558, EC 1.14.13.-). Catalysed by beta-carotene hydroxylase: crtR (P9515_02681).
(4) beta-Cryptoxanthin => Zeaxanthin. beta-Cryptoxanthin + 2 Reduced ferredoxin + H+ + Oxygen <=> Zeaxanthin + 2 Oxidized ferredoxin + H2O (R07559, EC 1.14.13.-). Catalysed by beta-carotene hydroxylase: crtR.

Further reactions:
* delta-Carotene <=> alpha-Carotene (R06962, EC 5.5.1.19). Catalysed by lycopene beta-cyclase: P9515_06991, P9515_11541.
* Prephytoene diphosphate => 15-cis-Phytoene. Prephytoene diphosphate <=> all-trans-Phytoene + Diphosphate (R07270, EC 2.5.1.32). Catalysed by 15-cis-phytoene synthase: crtB.
* 15-cis-Phytoene => all-trans-Phytofluene. all-trans-Phytoene + Acceptor <=> all-trans-Phytofluene + Reduced acceptor (R04786, EC 1.3.5.5). Catalysed by 15-cis-phytoene desaturase: pds.
* all-trans-Neurosporene <=> beta-Zeacarotene (R04801, EC 5.5.1.19). Catalysed by lycopene beta-cyclase: P9515_06991, P9515_11541.
* beta-Zeacarotene <=> 7,8-Dihydro-beta-carotene (R07856, EC 5.5.1.19). Catalysed by lycopene beta-cyclase: P9515_06991, P9515_11541.
* (2'S)-Deoxymyxol 2'-alpha-L-fucoside <=> (3R,2'S)-Myxol 2'-alpha-L-fucoside (R07556, EC 1.14.13.-). Catalysed by beta-carotene hydroxylase: crtR.
* (2'S)-Deoxymyxol 2'-(2,4-di-O-methyl-alpha-L-fucoside) <=> (3R,2'S)-Myxol 2'-(2,4-di-O-methyl-alpha-L-fucoside) (R07554, EC 1.14.13.-). Catalysed by beta-carotene hydroxylase: crtR.
* Echinenone => 3'-Hydroxyechinenone. Echinenone + 2 Reduced ferredoxin + H+ + Oxygen <=> 3'-Hydroxyechinenone + 2 Oxidized ferredoxin + H2O (R07561, EC 1.14.13.-). Catalysed by beta-carotene hydroxylase: crtR.

Modules complete in this genome:
* Lycopene biosynthesis, geranylgeranyl-PP => lycopene (M00097)
* Zeaxanthin biosynthesis, lycopene => beta-carotene => zeaxanthin (M01045)
